A KEGG organism pathway
Organism: Sciurus vulgaris (Eurasian red squirrel)
Genes are placed on KEGG's reference pathway by orthology. The organism may not use every step.
Only part of this genome's gene assignments is listed here.

Reactions:
epsilon-Caprolactone => 6-Hydroxyhexanoic acid. epsilon-Caprolactone + H2O <=> 6-Hydroxyhexanoic acid (R03751, EC 3.1.1.17). Catalysed by gluconolactonase: RGN (306650994).
6-Hydroxyhexanoic acid => Adipate semialdehyde. 6-Hydroxyhexanoic acid + NADP+ <=> Adipate semialdehyde + NADPH + H+ (R05231, EC 1.1.1.2). Catalysed by alcohol dehydrogenase (NADP+): AKR1A1 (306647271).

Name of this pathway: Degradation of aromatic compounds - Sciurus vulgaris (Eurasian red squirrel)
KEGG pathway svul01220
Class: Pathway map
